glucosinolate biosynthesis from dihomomethionine in Nostoc punctiforme
Subsystem of Nostoc-punctiforme (paromita98/RECONSTRUCTION-OF-GENOME-SCALE-METABOLIC-MODEL), a genome-scale metabolic model of Nostoc punctiforme. It holds 7 reactions and 1 gene.

- H2O + L-Cysteine => H+ + Pyruvate + NH3 + H2S in the cytosol. L-Cysteine hydrogen-sulfide-lyase (deaminating; pyruvate-forming) (EC 4.4.1.1, 4.2.1.15), encoded by NC_010628_1_7942964_7941672. KEGG R00782; MetaNetX MNXR96994.
- H2O + L-Cystine <=> Pyruvate + NH3 + Thiocysteine in the cytosol. L-Cystine L-Cysteine-lyase (deaminating) (EC 4.4.1.1, 4.2.1.15), encoded by NC_010628_1_7942964_7941672. KEGG R02408; MetaNetX MNXR96943.
- H2O + Cystathionine => Pyruvate + NH3 + Homocysteine in the cytosol. Cystathionine L-homocysteine-lyase (deaminating) (EC 4.4.1.13, 4.4.1.6, 4.4.1.8), no gene assigned.
- H2O + Selenocystathionine => Pyruvate + NH3 + Selenohomocysteine in the cytosol. Selenocystathionine L-homocysteine-lyase (deaminating) (EC 4.4.1.13, 4.4.1.6, 4.4.1.8), no gene assigned. KEGG R04941; MetaNetX MNXR104316.
- H2O + H+ + S-Alkyl-L-cysteine => Pyruvate + NH3 + Alkyl thiol in the cytosol. S-Alkyl-L-cysteine alkylthiol-lyase (deaminating) (EC 4.4.1.13, 4.4.1.6, 4.4.1.8), no gene assigned. KEGG R02953; MetaNetX MNXR107849.
- H2O + H+ + S-Aryl-L-cysteine => Pyruvate + NH3 + RSH in the cytosol. RS-CH2-CH(NH3+)COO- thiol-lyase (deaminating) (EC 4.4.1.13, 4.4.1.6, 4.4.1.8), no gene assigned. KEGG R03528; MetaNetX MNXR108231.
- H2O + (2R)-2-azaniumyl-4-{[(2R)-2-azaniumyl-2-carboxylatoethyl]sulfanyl}butanoate => Pyruvate + NH3 + Homocysteine in the cytosol. L-cystathionine L-homocysteine-lyase (deaminating; pyruvate-forming) (EC 4.4.1.13, 4.4.1.6, 4.4.1.8), no gene assigned.